One subsystem of Lactobacillus sp. HMSC068B07 (Tjmoutinho/Lactobacillus), a genome-scale metabolic model of Lactobacillus sp. HMSC068B07: 12 reactions and 8 genes.
The model file names no subsystems; reactions are grouped by the subsystem or pathway that their identifiers have in BiGG, VMH, KEGG or MetaCyc, so a group may be only a fragment of its pathway.

reaction | equation | compartment | EC | gene rule | PMID
ATP:L-glutamate 5-phosphotransferase | ATP + L-Glutamate <=> ADP + L-Glutamyl 5-phosphate | cytosol | 2.7.2.11 | 1715120_._3_._peg_._1144 | -
L-glutamate-5-semialdehyde:NADP+ 5-oxidoreductase (phosphorylating) | NADPH + H+ + L-Glutamyl 5-phosphate => NADP + Phosphate + L-Glutamate5-semialdehyde | cytosol | 1.2.1.41 | 1715120_._3_._peg_._1145 | -
L-glutamate 5-semialdehyde dehydratase (spontaneous) | L-Glutamate5-semialdehyde => H2O + H+ + 1-Pyrroline-5-carboxylate | cytosol | - | - | -
L-Proline:NADP+ 5-oxidoreductase | NADP + L-Proline <=> NADPH + 2 H+ + 1-Pyrroline-5-carboxylate | cytosol | 1.5.1.2 | 1715120_._3_._peg_._1952 | -
L-Proline:NAD+ 5-oxidoreductase | NAD + L-Proline <=> NADH + 2 H+ + 1-Pyrroline-5-carboxylate | cytosol | 1.5.1.2 | 1715120_._3_._peg_._1952 | -
L-Ornithine:2-oxo-acid aminotransferase | L-Glutamate + L-Glutamate5-semialdehyde => 2-Oxoglutarate + Ornithine | cytosol | 2.6.1.13 | - | -
L-ornithine carboxy-lyase (putrescine-forming) | Ornithine + H+ => CO2 + Putrescine | cytosol | 4.1.1.17 | 1715120_._3_._peg_._695 or 1715120_._3_._peg_._1510 | -
L-Arginine:4-aminobutanoate amidinotransferase | L-Arginine + GABA <=> Ornithine + 4-Guanidinobutanoate | cytosol | 2.1.4.1 | 1715120_._3_._peg_._534 | -
gamma-glutamyl-gamma aminobutyric acid dehydrogenase | H2O + NADP + gamma-glutamyl-gamma-butyraldehyde => NADPH + 2 H+ + gamma-Glutamyl-GABA | cytosol | 1.2.1.- | 1715120_._3_._peg_._2268 | -
4-Guanidinobutanamide amidohydrolase | H2O + 4-Guanidinobutanamide => NH3 + 4-Guanidinobutanoate | cytosol | 3.5.1.4 | 1715120_._3_._peg_._1630 | -
4-aminobutanal:NAD+ 1-oxidoreductase | H2O + NAD + 4-Aminobutanal => NADH + 2 H+ + GABA | cytosol | 1.2.1.-, 1.2.1.19, 1.2.1.3 | 1715120_._3_._peg_._2268 | -
rxn05126 | H2O + NAD + gamma-glutamyl-gamma-butyraldehyde => NADH + 2 H+ + gamma-Glutamyl-GABA | cytosol | 1.2.1.- | 1715120_._3_._peg_._2268 | -

Genes: 1715120_._3_._peg_._1144, 1715120_._3_._peg_._695, 1715120_._3_._peg_._1510, 1715120_._3_._peg_._2268, 1715120_._3_._peg_._1630, 1715120_._3_._peg_._1952, 1715120_._3_._peg_._534, 1715120_._3_._peg_._1145

Subsystem: Arginine and proline metabolism